Folate Metabolism in an organism or community that the file does not name
Subsystem of SRR9206214.asm1 (Gibbons-Lab/2021_microbiome_course_data), a genome-scale metabolic model of an organism or community that the file does not name. It holds 17 reactions and 18 genes.
The model file names no subsystems; reactions are grouped by the subsystem or pathway that their identifiers have in BiGG, VMH, KEGG or MetaCyc, so a group may be only a fragment of its pathway.

- 2-Amino-4-hydroxy-6-(erythro-1,2,3-trihydroxypropyl)dihydropteridine triphosphate + 3 H2O → Dihydroneopterin + 2 H+ + 3 Phosphate in the cytosol. Alkaline phosphatase  Dihydroneopterin (EC 3.1.3.1), encoded by k141_13_88.
- Folate + NADPH + H+ → 7,8-Dihydrofolate + NADP+ in the cytosol. Folate reductase (EC 1.5.1.3), encoded by k141_37_13.
- Glycolaldehyde + H2O + NAD+ → Glycolate + 2 H+ + NADH in the cytosol. Glycolaldehyde dehydrogenase (EC 1.2.1.21), encoded by k141_49_166.
- 2 Amino 4 hydroxy 6 hydroxymethyl 7 8 dihydropteridine + ATP → 2 Amino 4 hydroxy 6 hydroxymethyl 7 8 dihydropteridine diphosphate + AMP + H+ in the cytosol. 2-amino-4-hydroxy-6-hydroxymethyldihydropteridine diphosphokinase, encoded by k141_26_81 or k141_49_250.
- 2 Amino 4 hydroxy 6 hydroxymethyl 7 8 dihydropteridine diphosphate + 4-Aminobenzoate → Dihydropteroate + Diphosphate in the cytosol. Dihydropteroate synthase (EC 2.5.1.15), encoded by k141_13_58.
- 5-Formyltetrahydrofolate + H+ → H2O + 5,10-Methenyltetrahydrofolate in the cytosol. Aminomethyltransferase (EC 2.1.2.10), encoded by k141_84_89.
- H2O + 5,10-Methenyltetrahydrofolate ⇌ 10-Formyltetrahydrofolate + H+ in the cytosol. Methenyltetrahydrofolate cyclohydrolase (EC 1.5.1.15, 3.5.4.9), encoded by k141_46_202 or k141_79_51.
- 10-Formyltetrahydrofolate + H2O → Formate + H+ + 5,6,7,8-Tetrahydrofolate in the cytosol. Formyltetrahydrofolate deformylase (EC 3.5.1.10), encoded by k141_38_64.
- ATP + Formate + 5,6,7,8-Tetrahydrofolate → 10-Formyltetrahydrofolate + ADP + Phosphate in the cytosol. Formate-tetrahydrofolate ligase (EC 6.3.4.3), encoded by k141_46_202 or k141_79_51.
- Glycine + NAD+ + 5,6,7,8-Tetrahydrofolate → CO2 + 5,10-Methylenetetrahydrofolate + NADH + Ammonium in the cytosol. Glycine Cleavage System (EC 1.4.4.2, 1.8.1.4, 2.1.2.10), encoded by k141_47_52 or (k141_47_52 and k141_49_236 and k141_62_48 and k141_84_89).
- 5,10-Methylenetetrahydrofolate + NADP+ ⇌ 5,10-Methenyltetrahydrofolate + NADPH in the cytosol. Methylenetetrahydrofolate dehydrogenase (NADP) (EC 1.5.1.5), encoded by k141_46_202 or k141_79_51.
- H2O + 5,10-Methenyltetrahydrofolate → 10-Formyltetrahydrofolate + H+ in the cytosol. Methenyltetrahydrofolate cyclohydrolase (EC 1.5.1.15, 3.5.4.9), encoded by k141_79_51.
- H2O + 5,10-Methenyltetrahydrofolate → 5-Formyltetrahydrofolate + H+ in the cytosol. Tetrahydrofolate aminomethyltransferase (EC 2.1.2.10), encoded by k141_46_204.
- 5-Formyltetrahydrofolate + ATP → ADP + 5,10-Methenyltetrahydrofolate + Phosphate in the cytosol. 5 formethyltetrahydrofolate cyclo ligase (EC 6.3.3.2), encoded by k141_59_31.
- 5,10-Methylenetetrahydrofolate + NAD+ → 5,10-Methenyltetrahydrofolate + NADH in the cytosol. Methylenetetrahydrofolate dehydrogenase  NAD (EC 1.5.1.15), encoded by k141_46_409 or k141_79_51.
- 2 H+ + 5,10-Methylenetetrahydrofolate + NADH → 5-Methyltetrahydrofolate + NAD+ in the cytosol. 5,10-methylenetetrahydrofolate reductase (NADH) (EC 1.5.1.20), encoded by k141_13_197.
- 2 H+ + 5,10-Methylenetetrahydrofolate + NADPH → 5-Methyltetrahydrofolate + NADP+ in the cytosol. 5 10 methylenetetrahydrofolatereductase  NADPH (EC 1.5.1.20), encoded by k141_13_197 or k141_84_296.

Genes: k141_13_88, k141_13_58, k141_37_13, k141_84_89, k141_59_31, k141_38_64, k141_46_202, k141_79_51, k141_49_166, k141_47_52, k141_49_236, k141_62_48, k141_26_81, k141_49_250, k141_46_409, k141_13_197, k141_84_296, k141_46_204